Pathway: Biosynthesis of nucleotide sugars - Blastococcus saxobsidens
KEGG pathway bsd01250
Organism: Blastococcus saxobsidens (Prokaryotes > Bacteria > Actinomycetota > Blastococcus)
Projected from a reference pathway through KEGG orthologs, so not all of it need apply to this organism.
Class: Pathway map

## UDP-MurNAc biosynthesis, Fru-6P => UDP-MurNAc (module M00995, complete in this genome)
1) D-Fructose 6-phosphate => D-Glucosamine 6-phosphate. L-Glutamine + D-Fructose 6-phosphate <=> L-Glutamate + D-Glucosamine 6-phosphate (R00768, EC 2.6.1.16). Catalysed by glutamine---fructose-6-phosphate transaminase (isomerizing): glmS (BLASA_4255).
2) D-Glucosamine 6-phosphate => alpha-D-Glucosamine 1-phosphate. alpha-D-Glucosamine 1-phosphate <=> D-Glucosamine 6-phosphate (R02060, EC 5.4.2.10). Catalysed by phosphoglucosamine mutase: glmM (BLASA_4256).
3) alpha-D-Glucosamine 1-phosphate => N-Acetyl-alpha-D-glucosamine 1-phosphate. Acetyl-CoA + alpha-D-Glucosamine 1-phosphate <=> CoA + N-Acetyl-alpha-D-glucosamine 1-phosphate (R05332, EC 2.3.1.157). Catalysed by bifunctional UDP-N-acetylglucosamine pyrophosphorylase / glucosamine-1-phosphate N-acetyltransferase: glmU (BLASA_0761).
4) N-Acetyl-alpha-D-glucosamine 1-phosphate => UDP-N-acetyl-alpha-D-glucosamine. UTP + N-Acetyl-alpha-D-glucosamine 1-phosphate <=> Diphosphate + UDP-N-acetyl-alpha-D-glucosamine (R00416, EC 2.7.7.23). Catalysed by bifunctional UDP-N-acetylglucosamine pyrophosphorylase / glucosamine-1-phosphate N-acetyltransferase: glmU.
5) UDP-N-acetyl-alpha-D-glucosamine => UDP-N-acetyl-3-(1-carboxyvinyl)-D-glucosamine. Phosphoenolpyruvate + UDP-N-acetyl-alpha-D-glucosamine <=> UDP-N-acetyl-3-(1-carboxyvinyl)-D-glucosamine + Orthophosphate (R00660, EC 2.5.1.7). Catalysed by UDP-N-acetylglucosamine 1-carboxyvinyltransferase: BLASA_2390, murA (BLASA_3913).
6) UDP-N-acetyl-3-(1-carboxyvinyl)-D-glucosamine => UDP-N-acetylmuramate. UDP-N-acetylmuramate + NAD+ <=> UDP-N-acetyl-3-(1-carboxyvinyl)-D-glucosamine + NADH + H+ (R03191, EC 1.3.1.98). Catalysed by UDP-N-acetylmuramate dehydrogenase: murB (BLASA_4507). Alternatively: UDP-N-acetylmuramate + NADP+ <=> UDP-N-acetyl-3-(1-carboxyvinyl)-D-glucosamine + NADPH + H+ (R03192, EC 1.3.1.98). Catalysed by UDP-N-acetylmuramate dehydrogenase: murB.

## UDP-Glc biosynthesis, Glc => UDP-Glc (module M00549, complete in this genome)
1) alpha-D-Glucose => alpha-D-Glucose 6-phosphate. ATP + alpha-D-Glucose <=> ADP + alpha-D-Glucose 6-phosphate (R01786, EC 2.7.1.2). Catalysed by glucokinase: glcK (BLASA_2127). Alternatively: Polyphosphate + alpha-D-Glucose <=> Polyphosphate + alpha-D-Glucose 6-phosphate (R02189, EC 2.7.1.63). Catalysed by polyphosphate glucokinase: ppgK (BLASA_3300).
2) alpha-D-Glucose 6-phosphate => D-Glucose 1-phosphate. D-Glucose 1-phosphate <=> alpha-D-Glucose 6-phosphate (R00959, EC 5.4.2.2). Catalysed by phosphoglucomutase: pgm (BLASA_5007).
3) D-Glucose 1-phosphate => UDP-glucose. UTP + D-Glucose 1-phosphate <=> Diphosphate + UDP-glucose (R00289, EC 2.7.7.9). Catalysed by UTP--glucose-1-phosphate uridylyltransferase: gtaB (BLASA_0739).

## dTDP-L-Rha biosynthesis, Glc-1P => dTDP-L-Rha (module M00793, complete in this genome)
1) D-Glucose 1-phosphate => dTDP-glucose. dTTP + D-Glucose 1-phosphate <=> Diphosphate + dTDP-glucose (R02328, EC 2.7.7.24). Catalysed by glucose-1-phosphate thymidylyltransferase: rfbA (BLASA_4130).
2) dTDP-glucose => dTDP-4-oxo-6-deoxy-D-glucose. dTDP-glucose <=> dTDP-4-oxo-6-deoxy-D-glucose + H2O (R06513, EC 4.2.1.46). Catalysed by dTDP-glucose 4,6-dehydratase: BLASA_0379, BLASA_0453, rfbB (BLASA_4117).
3) dTDP-4-oxo-6-deoxy-D-glucose <=> dTDP-4-dehydro-beta-L-rhamnose (R06514, EC 5.1.3.13). Catalysed by dTDP-4-dehydrorhamnose 3,5-epimerase: rfbC (BLASA_0400), strM (BLASA_4124).
4) dTDP-4-dehydro-beta-L-rhamnose => dTDP-L-rhamnose. dTDP-L-rhamnose + NADP+ <=> dTDP-4-dehydro-beta-L-rhamnose + NADPH + H+ (R02777, EC 1.1.1.133). Catalysed by dTDP-4-dehydrorhamnose reductase: rmlD (BLASA_4116).

## GDP-Man biosynthesis, Fru-6P => GDP-Man (module M01000, complete in this genome)
1) D-Fructose 6-phosphate <=> D-Mannose 6-phosphate. D-Mannose 6-phosphate <=> D-Fructose 6-phosphate (R00772, EC 5.3.1.8). Catalysed by mannose-6-phosphate isomerase: manA (BLASA_4107).
2) D-Mannose 6-phosphate <=> D-Mannose 1-phosphate (R01818, EC 5.4.2.8). Catalysed by phosphomannomutase: manB (BLASA_4111), BLASA_4178.
3) D-Mannose 1-phosphate => GDP-mannose. GTP + D-Mannose 1-phosphate <=> Diphosphate + GDP-mannose (R00885, EC 2.7.7.13). Catalysed by mannose-1-phosphate guanylyltransferase: manC (BLASA_4127).

## UDP-Galf biosynthesis, UDP-Glc => UDP-Galf (module M01004, complete in this genome)
1) UDP-glucose <=> UDP-alpha-D-galactose (R00291, EC 5.1.3.2). Catalysed by UDP-glucose 4-epimerase: galE (BLASA_4205), galE2 (BLASA_4485).
2) UDP-alpha-D-galactose <=> UDP-alpha-D-galactofuranose (R00505, EC 5.4.99.9). Catalysed by UDP-galactopyranose mutase: rfbD (BLASA_4123).

## ADP-LDmanHep biosynthesis, sedoheptulose-7P => ADP-LDmanHep (module M00064, partly present)
1) Sedoheptulose 7-phosphate <=> D-glycero-beta-D-manno-Heptose 7-phosphate (R05645, EC 5.3.1.28). Catalysed by D-sedoheptulose 7-phosphate isomerase: gmhA (BLASA_0449).
2) D-glycero-beta-D-manno-Heptose 7-phosphate => D-glycero-beta-D-manno-Heptose 1,7-bisphosphate. ATP + D-glycero-beta-D-manno-Heptose 7-phosphate <=> ADP + D-glycero-beta-D-manno-Heptose 1,7-bisphosphate (R05646, EC 2.7.1.167). Catalysed by D-beta-D-heptose 7-phosphate kinase / D-beta-D-heptose 1-phosphate adenosyltransferase: hldE (BLASA_0450).
3) D-glycero-beta-D-manno-Heptose 1,7-bisphosphate => D-glycero-beta-D-manno-Heptose 1-phosphate. Reaction R05647. No gene is listed for this step.
4) D-glycero-beta-D-manno-Heptose 1-phosphate => ADP-D-glycero-beta-D-manno-heptose. ATP + D-glycero-beta-D-manno-Heptose 1-phosphate <=> Diphosphate + ADP-D-glycero-beta-D-manno-heptose (R05644, EC 2.7.7.70). Catalysed by D-beta-D-heptose 7-phosphate kinase / D-beta-D-heptose 1-phosphate adenosyltransferase: hldE.
5) ADP-D-glycero-beta-D-manno-heptose => ADP-L-glycero-beta-D-manno-heptose. Reaction R05176. No gene is listed for this step.

## Further reactions
D-Glucose 1-phosphate => CDP-glucose. CTP + D-Glucose 1-phosphate <=> Diphosphate + CDP-glucose (R00956, EC 2.7.7.33). Catalysed by glucose-1-phosphate cytidylyltransferase: BLASA_0398, rfbF (BLASA_0405).
UDP-N-acetyl-alpha-D-glucosamine => UDP-N-acetyl-2-amino-2-deoxy-D-glucuronate. UDP-N-acetyl-alpha-D-glucosamine + 2 NAD+ + H2O <=> UDP-N-acetyl-2-amino-2-deoxy-D-glucuronate + 2 NADH + 2 H+ (R00421, EC 1.1.1.136). Catalysed by UDP-N-acetyl-D-glucosamine dehydrogenase: BLASA_0346.
Sedoheptulose 7-phosphate <=> D-glycero-alpha-D-manno-Heptose 7-phosphate (R09769, EC 5.3.1.28). Catalysed by D-sedoheptulose 7-phosphate isomerase: gmhA.
UDP-glucose => UDP-glucuronate. UDP-glucose + H2O + 2 NAD+ <=> UDP-glucuronate + 2 NADH + 2 H+ (R00286, EC 1.1.1.22). Catalysed by UDPglucose 6-dehydrogenase: rkpK (BLASA_0378), rkpK2 (BLASA_0386).
D-Glucose 1-phosphate => ADP-glucose. ATP + D-Glucose 1-phosphate <=> Diphosphate + ADP-glucose (R00948, EC 2.7.7.27). Catalysed by glucose-1-phosphate adenylyltransferase: BLASA_0547, glgC (BLASA_0970).
GDP-mannose => GDP-D-mannuronate. GDP-mannose + H2O + 2 NAD+ <=> GDP-D-mannuronate + 2 NADH + 2 H+ (R00880, EC 1.1.1.132). Catalysed by GDP-mannose 6-dehydrogenase: algD (BLASA_0423).
alpha-D-Glucose 6-phosphate <=> D-Fructose 6-phosphate (R13199, EC 5.3.1.9). Catalysed by glucose-6-phosphate isomerase: pgi (BLASA_1111).
UDP-L-arabinose <=> UDP-L-arabinofuranose (R09009, EC 5.4.99.9). Catalysed by UDP-galactopyranose mutase: rfbD.
D-Fructose => D-Fructose 6-phosphate. ATP + D-Fructose <=> ADP + D-Fructose 6-phosphate (R00760, EC 2.7.1.4). Catalysed by fructokinase: BLASA_3693.

## Modules complete in this genome
UDP-Glc biosynthesis, Glc => UDP-Glc (M00549)
dTDP-L-Rha biosynthesis, Glc-1P => dTDP-L-Rha (M00793)
UDP-GlcNAc biosynthesis, prokaryotes, Fru-6P => UDP-GlcNAc (M00909)
UDP-MurNAc biosynthesis, Fru-6P => UDP-MurNAc (M00995)
UDP-Galf biosynthesis, UDP-Glc => UDP-Galf (M01004)
GDP-Man biosynthesis, Fru-6P => GDP-Man (M01000)
